One subsystem of GCF_964065435.1_Pediococcus_parvulus_CIRM-BIA2501_protein_gapfilled_noO2_appliedMedium (Shinzen31/models_gapfilled), a genome-scale metabolic model of an organism or community that the file does not name: 11 reactions and 15 genes.
The model file names no subsystems; reactions are grouped by the subsystem or pathway that their identifiers have in BiGG, VMH, KEGG or MetaCyc, so a group may be only a fragment of its pathway.

1. Succinate-semialdehyde:NAD+ oxidoreductase, EC 1.2.1.16, 1.2.1.24
   4-Oxobutanoate + H2O + NAD => NADH + Succinate + 2 H+  (cytosol)
   Genes: WP_367365240.1 or WP_260266913.1

2. 2-Oxosuccinamate amidohydrolase, EC 3.5.1.-, 3.5.1.3
   2-Oxosuccinamate + H2O <=> Oxaloacetate + NH3  (cytosol)

3. L-Aspartate:2-oxoglutarate aminotransferase, EC 2.6.1.1
   2-Oxoglutarate + L-Aspartate <=> L-Glutamate + Oxaloacetate  (cytosol)
   Genes: WP_057784828.1 or WP_057783053.1 or WP_057782842.1

4. L-glutamine:D-fructose-6-phosphate isomerase (deaminating), EC 2.6.1.16
   D-fructose-6-phosphate + L-Glutamine <=> L-Glutamate + D-Glucosamine phosphate  (cytosol)
   Genes: WP_057784324.1

5. L-Alanine:2-oxoglutarate aminotransferase, EC 2.6.1.2
   2-Oxoglutarate + L-Alanine <=> Pyruvate + L-Glutamate  (cytosol)

6. L-Glutamate:ammonia ligase (ADP-forming), EC 6.3.1.2
   ATP + NH3 + L-Glutamate => ADP + Phosphate + L-Glutamine + H+  (cytosol)
   Genes: WP_057783459.1

7. L-Glutamine amidohydrolase, EC 3.5.1.2, 3.5.1.38, 6.3.5.4
   H2O + L-Glutamine => L-Glutamate + NH3  (cytosol)
   Genes: WP_367364871.1 or WP_367365085.1 or WP_068807251.1

8. L-aspartate:L-glutamine amido-ligase (AMP-forming), EC 6.3.5.4
   H2O + ATP + L-Aspartate + L-Glutamine => PPi + AMP + L-Glutamate + 2 H+ + L-Asparagine  (cytosol)
   Genes: WP_367365025.1 or WP_367365395.1

9. L-Asparagine amidohydrolase, EC 3.5.1.1, 3.5.1.38
   H2O + L-Asparagine => NH3 + L-Aspartate  (cytosol)
   Genes: WP_057784745.1

10. aspartate racemase, EC 5.1.1.13
   L-Aspartate <=> D-Aspartate  (cytosol)
   Genes: WP_057783049.1

11. Carbon-dioxide:ammonia ligase (ADP-forming,carbamate-phosphorylating), EC 6.3.4.16, 6.3.4.16-
   H2O + 2 ATP + CO2 + NH3 => 2 ADP + Phosphate + 3 H+ + Carbamoylphosphate  (cytosol)
   Genes: WP_367365039.1

Subsystem: Alanine, aspartate and glutamate metabolism